One subsystem of AGORA2 Streptococcus pneumoniae GA11304, a genome-scale metabolic model of Streptococcus pneumoniae GA11304, version 2.01: 7 reactions and 6 genes.

- 5-amino-1-(5-phospho-D-ribosyl)imidazole-4-carboxylate + H+ => 5-amino-1-(5-phospho-D-ribosyl)imidazole + CO2 in the cytosol. 5aizc decarboxylase (EC 4.1.1.21), encoded by (SPAR22_RS04005 and SPAR22_RS04010) or SPAR22_RS04010 or SPAR22_RS04005.
- 2-deoxyadenosine + phosphate <=> 2-Deoxy-D-ribose 1-phosphate + Adenine in the cytosol. Purine-Nucleoside Phosphorylase (Deoxyadenosine) (EC 2.4.2.1), encoded by SPAR22_RS09520 or SPAR22_RS09500.
- Deoxyguanosine + phosphate <=> 2-Deoxy-D-ribose 1-phosphate + Guanine in the cytosol. Purine-Nucleoside Phosphorylase (Deoxyguanosine) (EC 2.4.2.1, 2.4.2.4), encoded by SPAR22_RS09520 or SPAR22_RS09500.
- Deoxyinosine + phosphate <=> 2-Deoxy-D-ribose 1-phosphate + Hypoxanthine in the cytosol. Purine-Nucleoside Phosphorylase (Deoxyinosine) (EC 2.4.2.1, 2.4.2.4), encoded by SPAR22_RS09500 or SPAR22_RS09520.
- Inosine + phosphate <=> Hypoxanthine + alpha-D-Ribose 1-phosphate in the cytosol. Purine-Nucleoside Phosphorylase (Inosine) (EC 2.4.2.1, 2.4.2.15), encoded by SPAR22_RS09520 or SPAR22_RS09500.
- Guanosine + phosphate <=> Guanine + alpha-D-Ribose 1-phosphate in the cytosol. Purine-Nucleoside Phosphorylase (Guanosine) (EC 2.4.2.1, 2.4.2.15), encoded by SPAR22_RS09520 or SPAR22_RS09500.
- 5-Phospho-alpha-D-ribose 1-diphosphate + Xanthine => Diphosphate + Xanthosine 5-phosphate in the cytosol. xanthine phosphoribosyltransferase (EC 2.4.2.22, 2.4.2.8), encoded by SPAR22_RS14630 or SPAR22_RS12445.

Genes: SPAR22_RS04005, SPAR22_RS04010, SPAR22_RS09520, SPAR22_RS09500, SPAR22_RS14630, SPAR22_RS12445

Subsystem: Purine catabolism